model_updatedBiggDatabase (BioSystemsUM/bit-analysis): Reactions with no subsystem (part 3 of 7)
Organism: an organism or community that the file does not name
1003 reactions and 472 genes.

268. 17.0h c+6.0malcoa c+12.0nadph c+ibcoa c→6.0co2 c+7.0coa c+5.0h2o c+12.0nadp c+fa6 c (KAS6__cytop), EC 2.3.1.41
   17 h c H+ + 12 nadph c Nicotinamide adenine dinucleotide phosphate - reduced + ibcoa c Isobutyryl-CoA + 6 malcoa c Malonyl CoA C24H33N7O19P3S → 6 co2 c CO2 CO2 + 12 nadp c Nicotinamide adenine dinucleotide phosphate + fa6 c Fatty acid (iso-C16:0) + 5 h2o c H2O H2O + 7 coa c Coenzyme A  (cytosol)

269. coa c+nad c+ppal c→h c+nadh c+ppcoa c (MMSAD2__cytop), EC 1.2.1.87
   nad c Nicotinamide adenine dinucleotide + ppal c Propanal + coa c Coenzyme A → h c H+ + nadh c Nicotinamide adenine dinucleotide - reduced + ppcoa c Propanoyl-CoA  (cytosol)
   Genes: NP_215267 or YP_177953 or NP_214972 or NP_214737 or NP_215282 or NP_214748 or NP_214661 or NP_216247 or NP_217374

270. h c+nadph c+thexdecenoylacp c→nadp c+palmacp c (TDPR__cytop)
   thexdecenoylacp_c_Trans hexadecenoyl-[acp] + h c H+ + nadph c Nicotinamide adenine dinucleotide phosphate - reduced → palmacp c Palmitoyl-[acp] + nadp c Nicotinamide adenine dinucleotide phosphate  (cytosol)

271. nadp c+dhcrm pf 18 0 18 0 c→h c+nadph c+crm pf 18 1 18 0 c (DHCRD1pf_18_0_18_0__cytop)
   nadp c Nicotinamide adenine dinucleotide phosphate + dhcrm pf 18 0 18 0 c N-(octadecanoyl)-sphinganine → h c H+ + nadph c Nicotinamide adenine dinucleotide phosphate - reduced + crm pf 18 1 18 0 c N-(octadecanoyl)-sphing-4-enine  (cytosol)

272. udpg c+crm pf 18 1 18 0 c→h c+udp c+gluside 18 0 18 1 c (UGCG_18_1_18_0__cytop)
   udpg c UDPglucose + crm pf 18 1 18 0 c N-(octadecanoyl)-sphing-4-enine → h c H+ + gluside 18 0 18 1 c N-(-9Z-octadecanoyl)-1- -glucosyl-sphing-4-enine + udp c UDP C9H11N2O12P2  (cytosol)
   Genes: NP_215053

273. h2o c+pencil c⇌h c+pencilca c (BLACT__cytop), EC 3.5.2.6
   pencil c Penicillin C9H11N2O4S + h2o c H2O H2O ⇌ h c H+ + pencilca c Penicilloic acid C9H12N2O5S  (cytosol)
   Genes: NP_216584

274. dhor S c+h2o c⇌h c+ncmylasp c (DHNCM__cytop)
   dhor S c (S)-Dihydroorotate + h2o c H2O H2O ⇌ h c H+ + ncmylasp c N-carbamoyl-L-aspartate  (cytosol)
   Genes: NP_215897

275. h c+ncam c+prpp c→nmn c+ppi c (NMNS__cytop), EC 2.4.2.12
   ncam c Nicotinamide + h c H+ + prpp c 5-Phospho-alpha-D-ribose 1-diphosphate → nmn c NMN C11H14N2O8P + ppi c Diphosphate  (cytosol)

276. h2o c+nmn c→pi c+rnam c (NMNHYD__cytop), EC 3.1.3.5
   nmn c NMN C11H14N2O8P + h2o c H2O H2O → pi c Phosphate + rnam c N Ribosylnicotinamide C11H15N2O5  (cytosol)

277. atp c+gly c+pram c⇌adp c+gar c+h c+pi c (PRAGSr__cytop), EC 6.3.4.13
   gly c Glycine + pram c 5-Phospho-beta-D-ribosylamine + atp c ATP C10H12N5O13P3 ⇌ pi c Phosphate + adp c ADP C10H12N5O10P2 + h c H+ + gar c N1-(5-Phospho-D-ribosyl)glycinamide  (cytosol)
   Genes: NP_215286

278. gar c+h2o c+methf c→fgam c+2.0h c+thf c (FGFT_1__cytop)
   gar c N1-(5-Phospho-D-ribosyl)glycinamide + h2o c H2O H2O + methf c 5,10-Methenyltetrahydrofolate → 2 h c H+ + thf c 5,6,7,8-Tetrahydrofolate + fgam c N2-Formyl-N1-(5-phospho-D-ribosyl)glycinamide  (cytosol)
   Genes: NP_215471

279. acac c+h c→co2 c+acetone c (ADCi__cytop)
   h c H+ + acac c Acetoacetate → co2 c CO2 CO2 + acetone c Acetone  (cytosol)

280. 2.0h c+2.0nadph c+6pthp c→2.0nadp c+thbpt c (SPR__cytop), EC 1.1.1.153
   2 h c H+ + 2 nadph c Nicotinamide adenine dinucleotide phosphate - reduced + 6pthp c 6-Pyruvoyl-5,6,7,8-tetrahydropterin → 2 nadp c Nicotinamide adenine dinucleotide phosphate + thbpt c Tetrahydrobiopterin  (cytosol)

281. 23dhmb c+nadp c⇌alac S c+h c+nadph c (KARA1__cytop), EC 1.1.1.86, 1.1.1.383
   23dhmb c (R)-2,3-Dihydroxy-3-methylbutanoate + nadp c Nicotinamide adenine dinucleotide phosphate ⇌ h c H+ + nadph c Nicotinamide adenine dinucleotide phosphate - reduced + alac S c (S)-2-Acetolactate  (cytosol)
   Genes: NP_217517

282. alac S c+h c→co2 c+actn R c (ACLDC__cytop), EC 4.1.1.5
   h c H+ + alac S c (S)-2-Acetolactate → actn R c R Acetoin C4H8O2 + co2 c CO2 CO2  (cytosol)

283. nad c+btd RR c⇌h c+nadh c+actn R c (BTDD_RR__cytop), EC 1.1.1.4
   nad c Nicotinamide adenine dinucleotide + btd_RR_c_ R R 2 3 Butanediol C4H10O2 ⇌ actn R c R Acetoin C4H8O2 + h c H+ + nadh c Nicotinamide adenine dinucleotide - reduced  (cytosol)
   Genes: NP_216411 or NP_218243 or NP_217602 or NP_216046

284. coa c+nad c+actn R c→acald c+accoa c+h c+nadh c (ACTD2__cytop)
   actn R c R Acetoin C4H8O2 + nad c Nicotinamide adenine dinucleotide + coa c Coenzyme A → accoa c Acetyl-CoA + acald c Acetaldehyde + h c H+ + nadh c Nicotinamide adenine dinucleotide - reduced  (cytosol)

285. h c+msa c⇌acald c+co2 c (MSADC__cytop)
   h c H+ + msa c Malonate semialdehyde ⇌ acald c Acetaldehyde + co2 c CO2 CO2  (cytosol)

286. etoh c+nadp c⇌acald c+h c+nadph c (ALCD2y__cytop), EC 1.1.1.71, 1.1.1.1, 1.1.1.2, 1.1.1.21, 1.1.1.184
   etoh c Ethanol + nadp c Nicotinamide adenine dinucleotide phosphate ⇌ acald c Acetaldehyde + h c H+ + nadph c Nicotinamide adenine dinucleotide phosphate - reduced  (cytosol)
   Genes: NP_216411 or YP_177754 or NP_217561 or NP_216378 or NP_217602

287. h c+nadh c+mqn7 c⇌nad c+mql7 c (NADH4__cytop)
   h c H+ + nadh c Nicotinamide adenine dinucleotide - reduced + mqn7_c_Menaquinone 7 C46H64O2 → nad c Nicotinamide adenine dinucleotide + mql7_c_Menaquinol 7 C46H66O2  (cytosol)
   Genes: NP_216370 or NP_216328 Closed in the default model.

288. fald c+h2o c+nad c→for c+2.0h c+nadh c (ALDD1__cytop), EC 1.2.1.46
   fald c Formaldehyde + nad c Nicotinamide adenine dinucleotide + h2o c H2O H2O → for c Formate + 2 h c H+ + nadh c Nicotinamide adenine dinucleotide - reduced  (cytosol)
   Genes: NP_215267 or YP_177953 or NP_214972 or NP_215703 or NP_214737 or NP_215282 or NP_214748 or NP_214661 or NP_216247 or NP_217374

289. for c+nad c→co2 c+nadh c (FDH__cytop), EC 1.2.1.2
   for c Formate + nad c Nicotinamide adenine dinucleotide → nadh c Nicotinamide adenine dinucleotide - reduced + co2 c CO2 CO2  (cytosol)

290. 5.0h c+3.0nadh c+no2 c→2.0h2o c+3.0nad c+nh4 c (NTRIR2x__cytop), EC 1.7.1.15, 1.7.1.4
   5 h c H+ + 3 nadh c Nicotinamide adenine dinucleotide - reduced + no2 c Nitrite → 3 nad c Nicotinamide adenine dinucleotide + 2 h2o c H2O H2O + nh4 c Ammonium  (cytosol)
   Genes: NP_216907

291. h2o c+nad c+hpal c→2.0h c+nadh c+hpa c (ALDD7__cytop)
   hpal c Heptanal C7H14O + nad c Nicotinamide adenine dinucleotide + h2o c H2O H2O → 2 h c H+ + nadh c Nicotinamide adenine dinucleotide - reduced + hpa c Heptanoate C7H13O2  (cytosol)
   Genes: NP_215267 or YP_177953 or NP_214972 or NP_215703 or NP_214737 or NP_215282 or NP_214748 or NP_214661 or NP_216247 or NP_217374

292. 2.0h c+prpp c+quln c→co2 c+nicrnt c+ppi c (NNDPR__cytop), EC 2.4.2.19
   2 h c H+ + prpp c 5-Phospho-alpha-D-ribose 1-diphosphate + quln c Quinolinate → nicrnt c Nicotinate D-ribonucleotide + co2 c CO2 CO2 + ppi c Diphosphate  (cytosol)
   Genes: NP_216112

293. dmbzid c+nicrnt c→5prdmbz c+h c+nac c (NNDMBRT__cytop), EC 2.4.2.21
   nicrnt c Nicotinate D-ribonucleotide + dmbzid c 5,6-Dimethylbenzimidazole → h c H+ + nac c Nicotinate + 5prdmbz c N1-(5-Phospho-alpha-D-ribosyl)-5,6-dimethylbenzimidazole  (cytosol)
   Genes: NP_216723

294. 3c4mop c+h c→4mop c+co2 c (OMCDC__cytop), EC 1.1.1.85
   h c H+ + 3c4mop c 3-Carboxy-4-methyl-2-oxopentanoate → co2 c CO2 CO2 + 4mop c 4-Methyl-2-oxopentanoate  (cytosol)
   Genes: NP_217511

295. 4mop c+coa c+nad c→co2 c+nadh c+ivcoa c (OIVD1r__cytop), EC 1.2.1.25
   nad c Nicotinamide adenine dinucleotide + 4mop c 4-Methyl-2-oxopentanoate + coa c Coenzyme A → nadh c Nicotinamide adenine dinucleotide - reduced + co2 c CO2 CO2 + ivcoa c Isovaleryl-CoA  (cytosol)

296. 17.0h c+6.0malcoa c+12.0nadph c+ivcoa c→6.0co2 c+7.0coa c+5.0h2o c+12.0nadp c+fa11 c (KAS11__cytop), EC 2.3.1.41
   17 h c H+ + 12 nadph c Nicotinamide adenine dinucleotide phosphate - reduced + ivcoa c Isovaleryl-CoA + 6 malcoa c Malonyl CoA C24H33N7O19P3S → 6 co2 c CO2 CO2 + 12 nadp c Nicotinamide adenine dinucleotide phosphate + fa11 c Fatty acid (Iso-C17:0) + 5 h2o c H2O H2O + 7 coa c Coenzyme A  (cytosol)

297. coa c+nad c+pyr c→accoa c+co2 c+nadh c (PDH__cytop), EC 1.2.4.1, 1.2.1.51, 1.8.1.4, 2.3.1.12
   nad c Nicotinamide adenine dinucleotide + pyr c Pyruvate + coa c Coenzyme A → accoa c Acetyl-CoA + nadh c Nicotinamide adenine dinucleotide - reduced + co2 c CO2 CO2  (cytosol)

298. 3mob c+accoa c+h2o c→3c3hmp c+coa c+h c (IPPS__cytop), EC 2.3.3.13
   accoa c Acetyl-CoA + 3mob c 3-Methyl-2-oxobutanoate + h2o c H2O H2O → 3c3hmp c 3-Carboxy-3-hydroxy-4-methylpentanoate + h c H+ + coa c Coenzyme A  (cytosol)
   Genes: NP_218227

299. 2ippm c+h2o c⇌3c3hmp c (IPPMIb__cytop), EC 4.2.1.33
   2ippm c 2-Isopropylmaleate + h2o c H2O H2O ⇌ 3c3hmp c 3-Carboxy-3-hydroxy-4-methylpentanoate  (cytosol)

300. coa c+aacp c→pap c+hacp c (HACPS__cytop)
   aacp c Apo[acp] + coa c Coenzyme A → pap c Adenosine 3',5'-bisphosphate + hacp c Holo[acp]  (cytosol)
   Genes: NP_217039

301. h2o c+pap c→amp c+pi c (BPNT__cytop), EC 3.1.3.97, 3.1.3.7
   pap c Adenosine 3',5'-bisphosphate + h2o c H2O H2O → amp c AMP C10H12N5O7P + pi c Phosphate  (cytosol)

302. pi c+xu5p D c→actp c+g3p c+h2o c (PKETX__cytop)
   pi c Phosphate + xu5p D c D-Xylulose 5-phosphate → g3p c Glyceraldehyde 3-phosphate + actp c Acetyl phosphate + h2o c H2O H2O  (cytosol)

303. tagdp D c⇌dhap c+g3p c (TGBPA__cytop), EC 4.1.2.40
   tagdp D c D-Tagatose 1,6-biphosphate ⇌ g3p c Glyceraldehyde 3-phosphate + dhap c Dihydroxyacetone phosphate  (cytosol)
   Genes: NP_214877

304. rml1p c⇌dhap c+lald L c (RMPA__cytop), EC 4.1.2.19
   rml1p c L-Rhamnulose 1-phosphate ⇌ lald L c L-Lactaldehyde + dhap c Dihydroxyacetone phosphate  (cytosol)

305. dhap c→mthgxl c+pi c (MGSA__cytop), EC 4.2.3.3
   dhap c Dihydroxyacetone phosphate → mthgxl c Methylglyoxal + pi c Phosphate  (cytosol)

306. h2o c+mthgxl c+nad c→2.0h c+nadh c+pyr c (PANO__cytop)
   mthgxl c Methylglyoxal + nad c Nicotinamide adenine dinucleotide + h2o c H2O H2O → 2 h c H+ + nadh c Nicotinamide adenine dinucleotide - reduced + pyr c Pyruvate  (cytosol)
   Genes: NP_215282 or NP_214748 or NP_214661

307. h c+thrp c→co2 c+applp c (THRPDC__cytop), EC 4.1.1.81
   h c H+ + thrp c L-Threonine O-3-phosphate → applp c D-1-Aminopropan-2-ol O-phosphate + co2 c CO2 CO2  (cytosol)
   Genes: YP_177823 or NP_218289 or NP_216747

308. atp c+applp c+acb c→adp c+pi c+acap c (ADCPS1E__cytop)
   applp c D-1-Aminopropan-2-ol O-phosphate + acb c Adenosyl-cobyrate + atp c ATP C10H12N5O13P3 → pi c Phosphate + adp c ADP C10H12N5O10P2 + acap c Adenosyl-cobinamide phosphate  (cytosol)
   Genes: NP_216752

309. gtp c+acap c→agdpcbi c+h c+ppi c (ACBIPGT_2__cytop)
   acap c Adenosyl-cobinamide phosphate + gtp c GTP C10H12N5O14P3 → h c H+ + ppi c Diphosphate + agdpcbi c Adenosine-GDP-cobinamide  (cytosol)
   Genes: NP_214768

310. nad c+d3eccoa c⇌9.0h c+nadh c+oxo3deccoa c (D3CCR__cytop)
   nad c Nicotinamide adenine dinucleotide + d3eccoa c (S)-Hydroxydecanoyl-CoA ⇌ 9 h c H+ + nadh c Nicotinamide adenine dinucleotide - reduced + oxo3deccoa c 3-oxo-dodecanoyl-coa  (cytosol)

311. h c+nadph c+o3xodecacp c→nadp c+h3decacp c (ODEC1__cytop)
   o3xodecacp c 3-oxo-decanoyl-[acp] + h c H+ + nadph c Nicotinamide adenine dinucleotide phosphate - reduced → h3decacp c (3R)-3-hydroxydecanoyl-[acp] + nadp c Nicotinamide adenine dinucleotide phosphate  (cytosol)
   Genes: NP_215279 or NP_217373 or NP_215460 or NP_217601 or NP_215442 or NP_218047 or YP_177905 or NP_214998 or NP_216457 or NP_218076 or NP_216398 or NP_218019 or NP_215999 or NP_216060 or NP_215201 or NP_215283 or NP_215660 or NP_215866 or NP_216444 or NP_217740 or NP_218065 or NP_218066 or NP_214662 or NP_217266 or NP_216518

312. h2o c+nadp c+dap24 c→nadph c+nh4 c+a24op c (DOP1__cytop)
   nadp c Nicotinamide adenine dinucleotide phosphate + dap24 c (2R,4S)-2,4-diaminopentanoate + h2o c H2O H2O → nadph c Nicotinamide adenine dinucleotide phosphate - reduced + a24op c 2-amino-4-oxopentanoate + nh4 c Ammonium  (cytosol)
   Genes: NP_215441 or NP_215575

313. nadph c+selcys c→ala L c+nadp c+seln c (SELCYSLY3__cytop)
   nadph c Nicotinamide adenine dinucleotide phosphate - reduced + selcys c Selenocysteine → nadp c Nicotinamide adenine dinucleotide phosphate + seln c Selenide + ala L c L-Alanine  (cytosol)

314. ala L c+atp c+trnaala c→alatrna c+amp c+ppi c (ALATRS__cytop), EC 6.1.1.7
   trnaala c TRNA(Ala) + ala L c L-Alanine + atp c ATP C10H12N5O13P3 → amp c AMP C10H12N5O7P + alatrna c L-Alanyl-tRNA(Ala) + ppi c Diphosphate  (cytosol)
   Genes: NP_217071

315. 3mob c+ala L c→pyr c+val L c (VPAMTr__cytop), EC 2.6.1.66
   3mob c 3-Methyl-2-oxobutanoate + ala L c L-Alanine → val L c L-Valine + pyr c Pyruvate  (cytosol)
   Genes: NP_218082

316. atp c+hco3 c+pyr c→adp c+h c+oaa c+pi c (PC__cytop), EC 6.4.1.1
   pyr c Pyruvate + atp c ATP C10H12N5O13P3 + hco3 c Bicarbonate → pi c Phosphate + adp c ADP C10H12N5O10P2 + h c H+ + oaa c Oxaloacetate  (cytosol)
   Genes: NP_217483

317. adp c+atp c+4.0h c→ppi c+p1p3b5adtp c (AP3S__cytop)
   adp c ADP C10H12N5O10P2 + 4 h c H+ + atp c ATP C10H12N5O13P3 → p1p3b5adtp c P1,P3-Bis(5-adenosyl) triphosphate + ppi c Diphosphate  (cytosol)
   Genes: NP_218115

318. h2o c+p1p3b5adtp c→adp c+amp c+5.0h c (TPHAP__cytop)
   p1p3b5adtp c P1,P3-Bis(5-adenosyl) triphosphate + h2o c H2O H2O → amp c AMP C10H12N5O7P + adp c ADP C10H12N5O10P2 + 5 h c H+  (cytosol)

319. 2obut c+h c+pyr c→2ahbut c+co2 c (ACHBS__cytop), EC 2.2.1.6
   h c H+ + 2obut c 2-Oxobutanoate + pyr c Pyruvate → co2 c CO2 CO2 + 2ahbut c (S)-2-Aceto-2-hydroxybutanoate  (cytosol)
   Genes: NP_214632 or NP_216336 or YP_177917 or NP_217987

320. 2ahbut c+h c+nadph c⇌23dhmp c+nadp c (KARA2__cytop), EC 1.1.1.86
   h c H+ + nadph c Nicotinamide adenine dinucleotide phosphate - reduced + 2ahbut c (S)-2-Aceto-2-hydroxybutanoate ⇌ 23dhmp c (R)-2,3-Dihydroxy-3-methylpentanoate + nadp c Nicotinamide adenine dinucleotide phosphate  (cytosol)
   Genes: NP_217517

321. 23dhmp c→3mop c+h2o c (DHAD2__cytop), EC 4.2.1.9
   23dhmp c (R)-2,3-Dihydroxy-3-methylpentanoate → 3mop c (S)-3-Methyl-2-oxopentanoate + h2o c H2O H2O  (cytosol)
   Genes: NP_214703

322. 3mop c+glu L c⇌akg c+ile L c (ILETA2__cytop)
   glu L c L-Glutamate + 3mop c (S)-3-Methyl-2-oxopentanoate ⇌ akg c 2-Oxoglutarate + ile L c L-Isoleucine  (cytosol)

323. akg c+ptrc c→4abutn c+glu L c (PTRCTA__cytop), EC 2.6.1.29, 2.6.1.82
   akg c 2-Oxoglutarate + ptrc c Putrescine → glu L c L-Glutamate + 4abutn c 4-Aminobutanal  (cytosol)

324. 4abutn c+h2o c+nad c→4abut c+2.0h c+nadh c (ABUTD__cytop), EC 1.2.1.3, 1.2.1.19
   nad c Nicotinamide adenine dinucleotide + 4abutn c 4-Aminobutanal + h2o c H2O H2O → 4abut c 4-Aminobutanoate + 2 h c H+ + nadh c Nicotinamide adenine dinucleotide - reduced  (cytosol)
   Genes: NP_215267 or YP_177953 or NP_214972 or NP_215703 or NP_215282 or NP_214737 or NP_214748 or NP_214661 or NP_217374 or NP_216247

325. 2.0h2o c+nad c+glcurn c⇌glcr c+3.0h c+nadh c (ALDD32__cytop), EC 1.2.1.3
   glcurn_c_D Glucurone C6H8O6 + nad c Nicotinamide adenine dinucleotide + 2 h2o c H2O H2O ⇌ 3 h c H+ + nadh c Nicotinamide adenine dinucleotide - reduced + glcr c D-Glucarate  (cytosol)
   Genes: NP_215267 or YP_177953 or NP_214972 or NP_215703 or NP_214737 or NP_215282 or NP_214748 or NP_214661 or NP_217374 or NP_216247

326. accoa c+19.0h c+7.0malcoa c+13.0nadph c→7.0co2 c+8.0coa c+6.0h2o c+hdcea c+13.0nadp c (KAS7__cytop)
   accoa c Acetyl-CoA + 19 h c H+ + 13 nadph c Nicotinamide adenine dinucleotide phosphate - reduced + 7 malcoa c Malonyl CoA C24H33N7O19P3S → 7 co2 c CO2 CO2 + 13 nadp c Nicotinamide adenine dinucleotide phosphate + hdcea c Hexadecenoate (n-C16:1) + 6 h2o c H2O H2O + 8 coa c Coenzyme A  (cytosol)

327. atp c+coa c+hdcea c→amp c+hdcoa c+ppi c (FACOAL161__cytop)
   hdcea c Hexadecenoate (n-C16:1) + atp c ATP C10H12N5O13P3 + coa c Coenzyme A → amp c AMP C10H12N5O7P + ppi c Diphosphate + hdcoa c Hexadecenoyl-CoA (n-C16:1CoA)  (cytosol)
   Genes: NP_214728 or NP_218023 or NP_216037 or NP_216266 or NP_216900 or NP_218343 or NP_215574 or NP_218078 or NP_214613 or NP_217446 or NP_217466 or NP_217021 or NP_214633 or NP_215722 or NP_215701 or YP_177983 or NP_214784 or NP_216045 or NP_216441 or YP_177686 or NP_215065 or NP_214680 or NP_218184 or NP_215943 or NP_217457 or NP_217605

328. coa c+oxo3dodeccoa c⇌accoa c+deccoa c (ODCOA__cytop)
   oxo3dodeccoa c 3-oxo-dodecanoyl-coa + coa c Coenzyme A ⇌ accoa c Acetyl-CoA + deccoa c Decanoyl-CoA  (cytosol)
   Genes: NP_218073 or NP_218063 or NP_215374 or NP_215839 or NP_214757 or NP_215590

329. accoa c+co2 c+nad c+nadph c+pmf c→coa c+mal L c+nadh c+nadp c (SR6__cytop)
   accoa c Acetyl-CoA + nadph c Nicotinamide adenine dinucleotide phosphate - reduced + co2 c CO2 CO2 + pmf_c_Proton motive force + nad c Nicotinamide adenine dinucleotide → nadh c Nicotinamide adenine dinucleotide - reduced + nadp c Nicotinamide adenine dinucleotide phosphate + mal L c L-Malate + coa c Coenzyme A  (cytosol)

330. accoa c+hxcoa c⇌3oocoa c+coa c (ACACT3r__cytop), EC 2.3.1.9
   accoa c Acetyl-CoA + hxcoa c Hexanoyl-CoA (n-C6:0CoA) ⇌ 3oocoa c 3-Oxooctanoyl-CoA + coa c Coenzyme A  (cytosol)
   Genes: NP_218073 or NP_218063 or NP_215374 or NP_215839 or NP_214757 or NP_215590

331. coa c+o3xooctcoa c⇌accoa c+4.0h c+hexcoa c (THEXCOA__cytop)
   o3xooctcoa c 3-oxo-octanoyl-coa + coa c Coenzyme A ⇌ accoa c Acetyl-CoA + hexcoa c Hexacosanoyl-CoA + 4 h c H+  (cytosol)
   Genes: NP_218073 or NP_218063 or NP_215374 or NP_215839 or NP_214757 or NP_215590

332. accoa c+20.0h c+7.0malcoa c+14.0nadph c→7.0co2 c+8.0coa c+6.0h2o c+hdca c+14.0nadp c (KAS8__cytop), EC 2.3.1.85, 2.3.1.41
   accoa c Acetyl-CoA + 20 h c H+ + 14 nadph c Nicotinamide adenine dinucleotide phosphate - reduced + 7 malcoa c Malonyl CoA C24H33N7O19P3S → 7 co2 c CO2 CO2 + 14 nadp c Nicotinamide adenine dinucleotide phosphate + hdca c Hexadecanoate (n-C16:0) + 6 h2o c H2O H2O + 8 coa c Coenzyme A  (cytosol)

333. accoa c+ddcoa c⇌3otdcoa c+coa c (ACACT6r_1__cytop)
   accoa c Acetyl-CoA + ddcoa c Dodecanoyl CoA n C120CoA C33H54N7O17P3S ⇌ 3otdcoa c 3-Oxotetradecanoyl-CoA + coa c Coenzyme A  (cytosol)
   Genes: NP_218073 or NP_218063 or NP_215374 or NP_215839 or NP_214757 or NP_215590

334. accoa c+hom L c⇌coa c+achms c (HSERTA__cytop), EC 2.3.1.31
   accoa c Acetyl-CoA + hom L c L-Homoserine ⇌ achms c O Acetyl L homoserine C6H11NO4 + coa c Coenzyme A  (cytosol)

335. h2s c+achms c→ac c+h c+hcys L c (AHSERL2__cytop), EC 2.5.1.49
   achms c O Acetyl L homoserine C6H11NO4 + h2s c Hydrogen sulfide → ac c Acetate + h c H+ + hcys L c L-Homocysteine  (cytosol)
   Genes: NP_214905 or NP_215595 or NP_217857

336. 2.0h c+h2o c+urdglyc c→co2 c+glx c+2.0nh4 c (UGLYCH__cytop), EC 3.5.3.19, 3.5.1.116
   2 h c H+ + urdglyc c (-)-Ureidoglycolate + h2o c H2O H2O → co2 c CO2 CO2 + glx c Glyoxylate + 2 nh4 c Ammonium  (cytosol)

337. glx c+h2o c+nad c→2.0h c+nadh c+oxa c (GLXO1__cytop)
   nad c Nicotinamide adenine dinucleotide + glx c Glyoxylate + h2o c H2O H2O → oxa c Oxalate + 2 h c H+ + nadh c Nicotinamide adenine dinucleotide - reduced  (cytosol)
   Genes: NP_215267 or YP_177953 or NP_214972 or NP_215703 or NP_215282 or NP_214737 or NP_214748 or NP_214661 or NP_217374 or NP_216247

338. h c+nadph c+o3xopalmacp c→nadp c+p3almacp c (OPALM1__cytop)
   h c H+ + nadph c Nicotinamide adenine dinucleotide phosphate - reduced + o3xopalmacp c 3-oxo-palmitoyl-[acp] → p3almacp c (3R)-3hydroxypalmitoyl-[acp] + nadp c Nicotinamide adenine dinucleotide phosphate  (cytosol)
   Genes: NP_215279 or NP_217373 or NP_215460 or NP_217601 or NP_215442 or NP_218047 or YP_177905 or NP_214998 or NP_216457 or NP_218076 or NP_216398 or NP_218019 or NP_215999 or NP_216060 or NP_215201 or NP_215283 or NP_215660 or NP_215866 or NP_216444 or NP_217740 or NP_218065 or NP_218066 or NP_214662 or NP_217266 or NP_216518

339. glyald c+h c+nadph c⇌glyc c+nadp c (ALCD19y__cytop), EC 1.1.1.72, 1.1.1.2, 1.1.1.21, 1.1.1.372
   h c H+ + nadph c Nicotinamide adenine dinucleotide phosphate - reduced + glyald c D-Glyceraldehyde ⇌ glyc c Glycerol + nadp c Nicotinamide adenine dinucleotide phosphate  (cytosol)
   Genes: NP_216814

340. atp c+glyc c→adp c+glyc3p c+h c (GLYK__cytop), EC 2.7.1.30
   glyc c Glycerol + atp c ATP C10H12N5O13P3 → adp c ADP C10H12N5O10P2 + h c H+ + glyc3p c Glycerol 3-phosphate  (cytosol)
   Genes: NP_218213

341. 2.0h c+ptcys c⇌co2 c+ptth c (PNCDC_1__cytop)
   2 h c H+ + ptcys c N-Pantothenoylcysteine ⇌ ptth c Pantetheine + co2 c CO2 CO2  (cytosol)

342. atp c+ptth c→adp c+h c+pan4p c (APNPT__cytop), EC 2.7.1.33, 2.7.1.34
   ptth c Pantetheine + atp c ATP C10H12N5O13P3 → adp c ADP C10H12N5O10P2 + pan4p c Pantetheine 4'-phosphate + h c H+  (cytosol)
   Genes: NP_218117 or NP_215608

343. pi c+nicrns c⇌h c+ncam c+r1p c (NP1_2__cytop)
   pi c Phosphate + nicrns c Nicotinate D-ribonucleoside ⇌ ncam c Nicotinamide + h c H+ + r1p c Alpha-D-Ribose 1-phosphate  (cytosol)
   Genes: NP_217824

344. glu5p c+h c+nadph c→glu5sa c+nadp c+pi c (G5SD__cytop), EC 1.2.1.41
   glu5p c L-Glutamate 5-phosphate + h c H+ + nadph c Nicotinamide adenine dinucleotide phosphate - reduced → pi c Phosphate + nadp c Nicotinamide adenine dinucleotide phosphate + glu5sa c L-Glutamate 5-semialdehyde  (cytosol)
   Genes: NP_216943

345. nadp c+ribl5p c→3.0h c+nadph c+ru5p D c (R5P2D__cytop)
   nadp c Nicotinamide adenine dinucleotide phosphate + ribl5p c D-ribitol 5-phosphate → 3 h c H+ + nadph c Nicotinamide adenine dinucleotide phosphate - reduced + ru5p D c D-Ribulose 5-phosphate  (cytosol)

346. nad c+tartr L c⇌h c+nadh c+oxglyc c (TARTRDH__cytop), EC 1.1.1.93
   nad c Nicotinamide adenine dinucleotide + tartr L c L-tartrate ⇌ h c H+ + nadh c Nicotinamide adenine dinucleotide - reduced + oxglyc_c_Oxaloglycolate C4H2O6  (cytosol)
   Genes: NP_217511

347. akg c+h c+ichor c→2sephchc c+co2 c (SEPHCHCS__cytop), EC 2.2.1.9
   akg c 2-Oxoglutarate + h c H+ + ichor c Isochorismate → 2sephchc c 2-succinyl-5-enolpyruvyl-6-hydroxy-3-cyclohexene-1-carboxylate + co2 c CO2 CO2  (cytosol)

348. 2sephchc c→2shchc c+pyr c (SHCHCS3__cytop), EC 4.2.99.20
   2sephchc c 2-succinyl-5-enolpyruvyl-6-hydroxy-3-cyclohexene-1-carboxylate → 2shchc c 2-Succinyl-6-hydroxy-2,4-cyclohexadiene-1-carboxylate + pyr c Pyruvate  (cytosol)

349. acnam c⇌acmana c+pyr c (ACNML__cytop), EC 4.1.3.3
   acnam c N-Acetylneuraminate ⇌ acmana c N-Acetyl-D-mannosamine + pyr c Pyruvate  (cytosol)
   Genes: NP_217269

350. acmana c+h2o c+pep c→acnam c+pi c (ACNPLYS__cytop), EC 2.5.1.56
   acmana c N-Acetyl-D-mannosamine + pep c Phosphoenolpyruvate + h2o c H2O H2O → pi c Phosphate + acnam c N-Acetylneuraminate  (cytosol)

351. malt c+pi c→glc D c+g1p B c (MPL__cytop), EC 2.4.1.8
   pi c Phosphate + malt c Maltose C12H22O11 → g1p B c Beta D Glucose 1 phosphate C6H11O9P + glc D c D-Glucose  (cytosol)
   Genes: NP_217918

352. h2o c+escul c⇌glc D c+escut c (ESCHL__cytop)
   escul c Esculin + h2o c H2O H2O ⇌ escut c Esculetin + glc D c D-Glucose  (cytosol)

353. atp c+glc D c→adp c+g6p c+h c (HEX1__cytop), EC 2.7.1.2, 2.7.1.1
   glc D c D-Glucose + atp c ATP C10H12N5O13P3 → adp c ADP C10H12N5O10P2 + h c H+ + g6p c D-Glucose 6-phosphate  (cytosol)
   Genes: NP_215164

354. g6p c⇌f6p c (PGI__cytop), EC 5.3.1.9
   g6p c D-Glucose 6-phosphate ⇌ f6p c D-Fructose 6-phosphate  (cytosol)
   Genes: NP_215461

355. f6p c+gln L c→gam6p c+glu L c (GF6PTA__cytop), EC 2.6.1.16
   f6p c D-Fructose 6-phosphate + gln L c L-Glutamine → gam6p c D-Glucosamine 6-phosphate + glu L c L-Glutamate  (cytosol)
   Genes: NP_217953

356. gam1p c⇌gam6p c (PGAMT__cytop), EC 5.4.2.10
   gam1p c D-Glucosamine 1-phosphate ⇌ gam6p c D-Glucosamine 6-phosphate  (cytosol)
   Genes: NP_217774 or NP_217825 or NP_217958

357. gam6p c+h2o c→f6p c+nh4 c (G6PDA__cytop), EC 3.5.99.6
   gam6p c D-Glucosamine 6-phosphate + h2o c H2O H2O → f6p c D-Fructose 6-phosphate + nh4 c Ammonium  (cytosol)
   Genes: NP_215961

358. atp c+f6p c→adp c+fdp c+h c (PFK__cytop), EC 2.7.1.11
   atp c ATP C10H12N5O13P3 + f6p c D-Fructose 6-phosphate → adp c ADP C10H12N5O10P2 + h c H+ + fdp c D-Fructose 1,6-bisphosphate  (cytosol)
   Genes: NP_217526

359. fdp c⇌dhap c+g3p c (FBA__cytop), EC 4.1.2.13
   fdp c D-Fructose 1,6-bisphosphate ⇌ g3p c Glyceraldehyde 3-phosphate + dhap c Dihydroxyacetone phosphate  (cytosol)
   Genes: NP_214877

360. dhap c+iasp c→2.0h2o c+pi c+quln c (QULNS__cytop), EC 2.5.1.72
   iasp c Iminoaspartate + dhap c Dihydroxyacetone phosphate → pi c Phosphate + 2 h2o c H2O H2O + quln c Quinolinate  (cytosol)
   Genes: NP_216110

361. atp c+gln L c+h2o c+hco3 c⇌adp c+glu L c+h c+pi c+cmylphosph c (GLNSCP__cytop)
   atp c ATP C10H12N5O13P3 + h2o c H2O H2O + hco3 c Bicarbonate + gln L c L-Glutamine ⇌ pi c Phosphate + adp c ADP C10H12N5O10P2 + h c H+ + glu L c L-Glutamate + cmylphosph c Carbamoyl phosphate  (cytosol)
   Genes: YP_177804

362. asp L c+cmylphosph c→h c+pi c+ncmylasp c (ASPCMY__cytop)
   cmylphosph c Carbamoyl phosphate + asp L c L-Aspartate → pi c Phosphate + h c H+ + ncmylasp c N-carbamoyl-L-aspartate  (cytosol)
   Genes: NP_216172 or NP_215896

363. h c+nadph c+so3 c→h2o c+h2s c+nadp c (SULRR2__cytop)
   h c H+ + nadph c Nicotinamide adenine dinucleotide phosphate - reduced + so3 c Sulfite → nadp c Nicotinamide adenine dinucleotide phosphate + h2s c Hydrogen sulfide + h2o c H2O H2O  (cytosol)
   Genes: NP_216907

364. h2s c+suchms c⇌hcys L c+succ c (SHSL2__cytop), EC 2.5.1.48
   suchms c O-Succinyl-L-homoserine + h2s c Hydrogen sulfide ⇌ hcys L c L-Homocysteine + succ c Succinate  (cytosol)
   Genes: NP_214905 or NP_215595 or NP_217857

365. ahcys c+h2o c⇌adn c+hcys L c (AHCi__cytop), EC 3.3.1.1
   ahcys c S-Adenosyl-L-homocysteine + h2o c H2O H2O ⇌ hcys L c L-Homocysteine + adn c Adenosine  (cytosol)
   Genes: NP_217765 or NP_214605

366. adn c+h c+h2o c→ins c+nh4 c (ADA__cytop), EC 3.5.4.4
   h c H+ + adn c Adenosine + h2o c H2O H2O → ins c Inosine + nh4 c Ammonium  (cytosol)
   Genes: NP_217830

367. h2o c+ins c→hxan c+rib D c (INSH__cytop), EC 3.2.2.1, 3.2.2.2, 3.2.2.8
   ins c Inosine + h2o c H2O H2O → rib D c D-Ribose + hxan c Hypoxanthine  (cytosol)
   Genes: NP_217910

368. h2o c+hxan c+nad c→h c+nadh c+xan c (HXAND__cytop), EC 1.17.1.4
   nad c Nicotinamide adenine dinucleotide + h2o c H2O H2O + hxan c Hypoxanthine → h c H+ + nadh c Nicotinamide adenine dinucleotide - reduced + xan c Xanthine  (cytosol)
   Genes: NP_214890 or NP_214887 or NP_214888

369. h c+2h3k5m c→dxyl5p c+ch4s c (MX15PSL__cytop)
   h c H+ + 2h3k5m c 2 hydroxy 3 keto 5 methylthiopentenyl 1 phosphate C6H8O6PS → dxyl5p c 1-deoxy-D-xylulose 5-phosphate + ch4s c Methanethiol CH4S  (cytosol)

370. suchms c+ch4s c→h c+met L c+succ c (SHSL3__cytop), EC 4.2.99.9
   suchms c O-Succinyl-L-homoserine + ch4s c Methanethiol CH4S → h c H+ + met L c L-Methionine + succ c Succinate  (cytosol)
   Genes: NP_214905 or NP_215595 or NP_217857

371. h c+nadph c+trdox c→nadp c+trdrd c (TRDR__cytop), EC 1.6.4.5, 1.8.1.9
   h c H+ + nadph c Nicotinamide adenine dinucleotide phosphate - reduced + trdox c Oxidized thioredoxin → nadp c Nicotinamide adenine dinucleotide phosphate + trdrd c Reduced thioredoxin  (cytosol)
   Genes: YP_177756 or NP_218430 or NP_214976

372. h c+nadph c+Lglyald c⇌glyc c+nadp c (ALCD19_L__cytop), EC 1.1.1.372
   h c H+ + nadph c Nicotinamide adenine dinucleotide phosphate - reduced + Lglyald c L Glyceraldehyde C3H6O3 ⇌ glyc c Glycerol + nadp c Nicotinamide adenine dinucleotide phosphate  (cytosol)
   Genes: NP_216814

373. atp c+glyc c+h c→adp c+sng3p c (GLYP__cytop)
   h c H+ + glyc c Glycerol + atp c ATP C10H12N5O13P3 → adp c ADP C10H12N5O10P2 + sng3p c Sn-glycerol-3-phosphate  (cytosol)
   Genes: NP_218213

374. hom L c+nadp c⇌aspsa c+h c+nadph c (HSDy__cytop), EC 1.1.1.3
   hom L c L-Homoserine + nadp c Nicotinamide adenine dinucleotide phosphate ⇌ h c H+ + nadph c Nicotinamide adenine dinucleotide phosphate - reduced + aspsa c L-Aspartate 4-semialdehyde  (cytosol)
   Genes: NP_215810

375. aspsa c+pyr c→h c+h2o c+thdp c (PYAS__cytop)
   aspsa c L-Aspartate 4-semialdehyde + pyr c Pyruvate → h c H+ + thdp c 2,3,4,5-Tetrahydrodipicolinate + h2o c H2O H2O  (cytosol)
   Genes: NP_217269

376. h c+nadph c+b2eacp c→nadp c+butacp c (B2BO_copy2__cytop)
   h c H+ + nadph c Nicotinamide adenine dinucleotide phosphate - reduced + b2eacp c But-2-enoyl-[acyl-carrier protein] → nadp c Nicotinamide adenine dinucleotide phosphate + butacp c Butyryl acyl carrier protein  (cytosol)

377. 56dura c+nadp c⇌h c+nadph c+ura c (DURAD__cytop), EC 1.3.1.2
   nadp c Nicotinamide adenine dinucleotide phosphate + 56dura c 5,6-dihydrouracil ⇌ h c H+ + nadph c Nicotinamide adenine dinucleotide phosphate - reduced + ura c Uracil  (cytosol)

378. atp c+g1p c+h c→adpglc c+ppi c (GLGC__cytop), EC 2.7.7.27
   h c H+ + g1p c D-Glucose 1-phosphate + atp c ATP C10H12N5O13P3 → ppi c Diphosphate + adpglc c ADPglucose C16H23N5O15P2  (cytosol)
   Genes: NP_215729 or YP_177951

379. h c+nadh c+o3hacp c→nad c+h3hacp c (OHO2__cytop)
   h c H+ + nadh c Nicotinamide adenine dinucleotide - reduced + o3hacp c 3-oxo-hexanoyl-[acp] → h3hacp c (3R)-3-hydroxyhexanoyl-[acp] + nad c Nicotinamide adenine dinucleotide  (cytosol)

380. h2o c+nad c+histda c→2.0h c+his L c+nadh c (HISTDb__cytop)
   nad c Nicotinamide adenine dinucleotide + h2o c H2O H2O + histda c L-histidinal → 2 h c H+ + nadh c Nicotinamide adenine dinucleotide - reduced + his L c L-Histidine  (cytosol)
   Genes: NP_216115

381. adp c+h c+isobutp c→atp c+isobuta c (SR3__cytop)
   isobutp c Isobutanoylphosphate + adp c ADP C10H12N5O10P2 + h c H+ → isobuta c Isobutyric acid + atp c ATP C10H12N5O13P3  (cytosol)

382. 2.0glx c+h c→co2 c+2h3opp c (GLXCBL__cytop), EC 4.1.1.47
   h c H+ + 2 glx c Glyoxylate → co2 c CO2 CO2 + 2h3opp c 2 Hydroxy 3 oxopropanoate C3H3O4  (cytosol)
   Genes: NP_214632 or NP_216336 or YP_177917 or NP_217987

383. glyc R c+nad c⇌h c+nadh c+2h3opp c (HOXPRx__cytop), EC 1.1.1.60
   glyc R c (R)-Glycerate + nad c Nicotinamide adenine dinucleotide ⇌ h c H+ + nadh c Nicotinamide adenine dinucleotide - reduced + 2h3opp c 2 Hydroxy 3 oxopropanoate C3H3O4  (cytosol)
   Genes: NP_215265 or NP_215284

384. 34hpp c+h c⇌co2 c+4hoxpacd c (C4HP__cytop)
   h c H+ + 34hpp c 3-(4-Hydroxyphenyl)pyruvate ⇌ co2 c CO2 CO2 + 4hoxpacd c 4-Hydroxyphenylacetaldehyde  (cytosol)
   Genes: NP_216283

385. h2o c+nad c+4hoxpacd c→2.0h c+nadh c+4hphac c (4HALDD__cytop), EC 1.2.1.53
   nad c Nicotinamide adenine dinucleotide + 4hoxpacd c 4-Hydroxyphenylacetaldehyde + h2o c H2O H2O → 4hphac c 4-Hydroxyphenylacetate + 2 h c H+ + nadh c Nicotinamide adenine dinucleotide - reduced  (cytosol)
   Genes: NP_215282 or NP_214748 or NP_214661

386. 3dhsk c+h c+nadh c→nad c+skm c (SKDH_1__cytop)
   3dhsk c 3-Dehydroshikimate + h c H+ + nadh c Nicotinamide adenine dinucleotide - reduced → nad c Nicotinamide adenine dinucleotide + skm c Shikimate  (cytosol)
   Genes: NP_217068

387. h2o c+nad c+xan c→h c+nadh c+urate c (XAND__cytop), EC 1.17.1.4
   nad c Nicotinamide adenine dinucleotide + h2o c H2O H2O + xan c Xanthine → h c H+ + nadh c Nicotinamide adenine dinucleotide - reduced + urate c Urate C5H4N4O3  (cytosol)
   Genes: NP_214890 or NP_214887 or NP_214888

388. 16.0h c+6.0malcoa c+11.0nadph c+ibcoa c→6.0co2 c+7.0coa c+5.0h2o c+11.0nadp c+fa5 c (KAS5__cytop), EC 2.3.1.41
   16 h c H+ + 11 nadph c Nicotinamide adenine dinucleotide phosphate - reduced + ibcoa c Isobutyryl-CoA + 6 malcoa c Malonyl CoA C24H33N7O19P3S → 6 co2 c CO2 CO2 + 11 nadp c Nicotinamide adenine dinucleotide phosphate + 5 h2o c H2O H2O + fa5 c Fatty acid (Iso-C16:1) + 7 coa c Coenzyme A  (cytosol)

389. 3mob c+coa c+nad c→co2 c+nadh c+ibcoa c (OIVD2__cytop), EC 1.2.1.25
   3mob c 3-Methyl-2-oxobutanoate + nad c Nicotinamide adenine dinucleotide + coa c Coenzyme A → nadh c Nicotinamide adenine dinucleotide - reduced + ibcoa c Isobutyryl-CoA + co2 c CO2 CO2  (cytosol)

390. o2 c+2.0ibcoa c→2.0h2o c+2.02mp2coa c (ACOADH2__cytop), EC 1.3.99.2
   2 ibcoa c Isobutyryl-CoA + o2 c O2 O2 → 2 2mp2coa c 2-Methylprop-2-enoyl-CoA + 2 h2o c H2O H2O  (cytosol)
   Genes: NP_215266 or NP_217655 or NP_214645 or NP_214668 or NP_215487 or NP_218021 or NP_218022 or NP_215862 or NP_216449 or NP_214914 or NP_215490 or NP_216195 or NP_217240 or NP_218060 or NP_217305 or NP_218061 or NP_217016 or NP_216450 or NP_217791 or NP_218079

391. h c+h2o c+2mp2coa c⇌hibcoa c (ECOAH2c__cytop), EC 4.2.1.17
   h c H+ + 2mp2coa c 2-Methylprop-2-enoyl-CoA + h2o c H2O H2O ⇌ hibcoa c S 3 Hydroxyisobutyryl CoA C25H38N7O18P3S  (cytosol)
   Genes: NP_217002 or NP_215420 or NP_215586 or NP_215658 or NP_215486 or NP_215657 or NP_218033 or NP_217347 or NP_214736 or NP_218291 or NP_217555 or NP_217195

392. h2o c+hibcoa c→coa c+2.0h c+3hmp c (HIBHr__cytop), EC 3.1.2.4
   h2o c H2O H2O + hibcoa c S 3 Hydroxyisobutyryl CoA C25H38N7O18P3S → 2 h c H+ + 3hmp c 3-Hydroxy-2-methylpropanoate + coa c Coenzyme A  (cytosol)

393. nad c+3hmp c→h c+nadh c+2mop c (HIBD__cytop)
   3hmp c 3-Hydroxy-2-methylpropanoate + nad c Nicotinamide adenine dinucleotide → h c H+ + nadh c Nicotinamide adenine dinucleotide - reduced + 2mop c 2-Methyl-3-oxopropanoate  (cytosol)
   Genes: NP_215265 or NP_215284

394. 2.0h c+mlthf c+nadh c→5mthf c+nad c (MTHFR2__cytop), EC 1.5.1.20
   2 h c H+ + nadh c Nicotinamide adenine dinucleotide - reduced + mlthf c 5,10-Methylenetetrahydrofolate → nad c Nicotinamide adenine dinucleotide + 5mthf c 5-Methyltetrahydrofolate  (cytosol)

395. 5mthf c+hcys L c→h c+met L c+thf c (METS__cytop), EC 2.1.1.13
   hcys L c L-Homocysteine + 5mthf c 5-Methyltetrahydrofolate → h c H+ + met L c L-Methionine + thf c 5,6,7,8-Tetrahydrofolate  (cytosol)
   Genes: NP_215649

396. h c+5d4dglcr c→co2 c+h2o c+25dop c (D4DGCD__cytop)
   h c H+ + 5d4dglcr c 5 Dehydro 4 deoxy D glucarate C6H6O7 → co2 c CO2 CO2 + h2o c H2O H2O + 25dop c 2 5 Dioxopentanoate C5H5O4  (cytosol)
   Genes: NP_217269

397. 2.0h c+2.0o2s c⇌h2o2 c+o2 c (SPODM__cytop), EC 1.15.1.1
   2 h c H+ + 2 o2s c Superoxide anion → h2o2 c Hydrogen peroxide + o2 c O2 O2  (cytosol)
   Genes: NP_218363 Closed in the default model.

398. h2o2 c+met L c→h2o c+metox c (METSR_S2__cytop)
   h2o2 c Hydrogen peroxide + met L c L-Methionine → metox c L Methionine S oxide C5H11NO3S + h2o c H2O H2O  (cytosol)
   Genes: NP_214651

399. trdrd c+metox c→h2o c+met L c+trdox c (METSR_S1__cytop), EC 1.8.4.13, 1.8.4.14
   metox c L Methionine S oxide C5H11NO3S + trdrd c Reduced thioredoxin → met L c L-Methionine + trdox c Oxidized thioredoxin + h2o c H2O H2O  (cytosol)
   Genes: NP_214651

400. h2o2 c+met L c→h2o c+metox R c (METSR_R2__cytop)
   h2o2 c Hydrogen peroxide + met L c L-Methionine → metox R c L methionine R oxide C5H11NO3S + h2o c H2O H2O  (cytosol)
   Genes: NP_217190

401. trdrd c+metox R c→h2o c+met L c+trdox c (METSR_R1__cytop)
   metox R c L methionine R oxide C5H11NO3S + trdrd c Reduced thioredoxin → met L c L-Methionine + trdox c Oxidized thioredoxin + h2o c H2O H2O  (cytosol)
   Genes: NP_217190

402. h2o c+met L c→2obut c+nh4 c+ch4s c (METGL__cytop), EC 4.4.1.11
   met L c L-Methionine + h2o c H2O H2O → 2obut c 2-Oxobutanoate + nh4 c Ammonium + ch4s c Methanethiol CH4S  (cytosol)
   Genes: NP_214905 or NP_215595 or NP_217857

403. h2o c+suchms c⇌2obut c+h c+nh4 c+succ c (SHSL4r__cytop), EC 2.5.1.48, 4.2.99.9
   suchms c O-Succinyl-L-homoserine + h2o c H2O H2O ⇌ h c H+ + 2obut c 2-Oxobutanoate + succ c Succinate + nh4 c Ammonium  (cytosol)
   Genes: NP_214905 or NP_215595 or NP_217857

404. h c+nadh c+o3xodecacp c→nad c+h3decacp c (ODEC2__cytop)
   o3xodecacp c 3-oxo-decanoyl-[acp] + h c H+ + nadh c Nicotinamide adenine dinucleotide - reduced → h3decacp c (3R)-3-hydroxydecanoyl-[acp] + nad c Nicotinamide adenine dinucleotide  (cytosol)

405. nad c+thr L c→2aobut c+h c+nadh c (THRD__cytop), EC 1.1.1.103
   thr L c L-Threonine + nad c Nicotinamide adenine dinucleotide → h c H+ + nadh c Nicotinamide adenine dinucleotide - reduced + 2aobut c L-2-Amino-3-oxobutanoate  (cytosol)
   Genes: NP_216411 or YP_177754 or NP_216775 or NP_216378 or NP_217602 or NP_214663

406. h c+nadph c+uaccg c→nadp c+uamr c (UAPGR__cytop), EC 1.3.1.98
   h c H+ + nadph c Nicotinamide adenine dinucleotide phosphate - reduced + uaccg c UDP-N-acetyl-3-O-(1-carboxyvinyl)-D-glucosamine → uamr c UDP-N-acetylmuramate + nadp c Nicotinamide adenine dinucleotide phosphate  (cytosol)
   Genes: NP_214996

407. nadp c+dhcrm pf 18 0 24 0 c→h c+nadph c+crm pf 18 1 24 0 c (DHCRD1pf_18_0_24_0__cytop)
   nadp c Nicotinamide adenine dinucleotide phosphate + dhcrm pf 18 0 24 0 c N-(tetracosanoyl)-sphinganine → h c H+ + nadph c Nicotinamide adenine dinucleotide phosphate - reduced + crm pf 18 1 24 0 c N-(tetracosanoyl)-sphing-4-enine  (cytosol)

408. udpg c+crm pf 18 1 24 0 c→h c+udp c+gluside 18 1 24 0 c (UGCG_18_1_24_0__cytop)
   crm pf 18 1 24 0 c N-(tetracosanoyl)-sphing-4-enine + udpg c UDPglucose → h c H+ + udp c UDP C9H11N2O12P2 + gluside 18 1 24 0 c N-(tetracosanoyl)-1- -glucosyl-sphing-4-enine  (cytosol)
   Genes: NP_215053

409. h c+nadph c+o3xododecacp c→nadp c+d3odecacp c (O3D1__cytop)
   o3xododecacp c 3-oxo-dodecanoyl-[acp] + h c H+ + nadph c Nicotinamide adenine dinucleotide phosphate - reduced → nadp c Nicotinamide adenine dinucleotide phosphate + d3odecacp c (3R)-3-hydroxydodecanoyl-[acp]  (cytosol)
   Genes: NP_215279 or NP_217373 or NP_215460 or NP_217601 or NP_215442 or NP_218047 or YP_177905 or NP_214998 or NP_216457 or NP_218076 or NP_216398 or NP_218019 or NP_215999 or NP_216060 or NP_215201 or NP_215283 or NP_215660 or NP_215866 or NP_216444 or NP_217740 or NP_218065 or NP_218066 or NP_214662 or NP_217266 or NP_216518

410. arab L c+h c+nadph c⇌nadp c+abt L c (ARABRr__cytop), EC 1.1.1.2, 1.1.1.21
   h c H+ + nadph c Nicotinamide adenine dinucleotide phosphate - reduced + arab L c L-Arabinose ⇌ abt L c L Arabinitol C5H12O5 + nadp c Nicotinamide adenine dinucleotide phosphate  (cytosol)
   Genes: NP_217487